One subsystem of Pseudomonas_aeruginosa_PAO1_SEED_model (yw595/SEED), a genome-scale metabolic model of Pseudomonas aeruginosa PAO1: 12 reactions and 13 genes.

- ATP + ribose-5-phosphate ⇌ AMP + PRPP in the cytosol. ATP:D-ribose-5-phosphate pyrophosphotransferase (EC 2.7.6.1), encoded by peg.4669.
- H2O + L-Glutamine + PRPP → PPi + L-Glutamate + 5-Phosphoribosylamine in the cytosol. 5-Phosphoribosylamine:pyrophosphate phosphoribosyltransferase (EC 2.4.2.14), encoded by peg.3108.
- ATP + Glycine + 5-Phosphoribosylamine → ADP + Phosphate + H+ + GAR in the cytosol. 5-Phospho-D-ribosylamine:glycine ligase (ADP-forming) (EC 6.3.4.13), encoded by peg.4852.
- ATP + Formate + GAR → ADP + Phosphate + H+ + N-Formyl-GAR in the cytosol. glycinamide ribonucleotide transformylase (EC 2.1.2.-), encoded by peg.3750.
- H2O + ATP + L-Glutamine + N-Formyl-GAR → ADP + Phosphate + L-Glutamate + H+ + 5'-Phosphoribosylformylglycinamidine in the cytosol. 5'-Phosphoribosylformylglycinamide:L-glutamine amido-ligase (EC 6.3.5.3), encoded by peg.3762.
- ATP + 5'-Phosphoribosylformylglycinamidine ⇌ ADP + Phosphate + H+ + AIR in the cytosol. 2-(Formamido)-N1-(5-phosphoribosyl)acetamidine cyclo-ligase (EC 6.3.3.1), encoded by peg.946.
- 10-Formyltetrahydrofolate + GAR ⇌ H+ + Tetrahydrofolate + N-Formyl-GAR in the cytosol. 10-Formyltetrahydrofolate:5'-phosphoribosylglycinamide (EC 2.1.2.2), encoded by peg.945.
- 10-Formyltetrahydrofolate + AICAR ⇌ Tetrahydrofolate + FAICAR in the cytosol. 10-Formyltetrahydrofolate:5'-phosphoribosyl-5-amino-4- (EC 2.1.2.3), encoded by peg.4851.
- H2O + IMP ⇌ FAICAR in the cytosol. IMP 1,2-hydrolase (decyclizing) (EC 2.1.2.3, 3.5.4.10), encoded by peg.4851.
- H+ + 5'-Phosphoribosyl-4-carboxy-5-aminoimidazole → CO2 + AIR in the cytosol. 1-(5-Phospho-D-ribosyl)-5-amino-4-imidazolecarboxylate carboxy-lyase (EC 4.1.1.21), encoded by peg.5422 and peg.5423.
- ATP + L-Aspartate + 5'-Phosphoribosyl-4-carboxy-5-aminoimidazole → ADP + Phosphate + 2 H+ + SAICAR in the cytosol. 1-(5-Phosphoribosyl)-5-amino-4-carboxyimidazole:L-aspartate ligase (EC 6.3.2.6), encoded by peg.1014.
- SAICAR ⇌ Fumarate + AICAR in the cytosol. 1-(5'-Phosphoribosyl)-5-amino-4-(N-succinocarboxamide)-imidazole (EC 4.3.2.2), encoded by (peg.2629) or (peg.3517).

Genes: peg.3762, peg.946, peg.3108, peg.4669, peg.3750, peg.4851, peg.5422, peg.5423, peg.945, peg.4852, peg.2629, peg.3517, peg.1014

Subsystem: De Novo Purine Biosynthesis